# Cardiolipin Biosynthesis CL(a-13:0/i-20:0/i-16:0/i-13:0)[rac] (SMP0578850)

Organism: Bos taurus
Category: Metabolite Pathway / Metabolic
Propagated by homology from SMP0477085

## Description
Cardiolipin (CL) is an important component of the inner mitochondrial membrane where it constitutes about 20% of the total lipid composition. It is essential for the optimal function of numerous enzymes that are involved in mitochondrial energy metabolism (Wikipedia). Cardiolipin biosynthesis occurs mainly in the mitochondria, but there also exists an alternative synthesis route for CDP-diacylglycerol that takes place in the endoplasmic reticulum. This second route may supplement this pathway. All membrane-localized enzymes are coloured dark green in the image. First, dihydroxyacetone phosphate (or glycerone phosphate) from glycolysis is used by the cytosolic enzyme glycerol-3-phosphate dehydrogenase [NAD(+)] to synthesize sn-glycerol 3-phosphate. Second, the mitochondrial outer membrane enzyme glycerol-3-phosphate acyltransferase esterifies an acyl-group to the sn-1 position of sn-glycerol 3-phosphate to form 1-acyl-sn-glycerol 3-phosphate (lysophosphatidic acid or LPA). Third, the enzyme 1-acyl-sn-glycerol-3-phosphate acyltransferase converts LPA into phosphatidic acid (PA or 1,2-diacyl-sn-glycerol 3-phosphate) by esterifying an acyl-group to the sn-2 position of the glycerol backbone. PA is then transferred to the inner mitochondrial membrane to continue cardiolipin synthesis. Fourth, magnesium-dependent phosphatidate cytidylyltransferase catalyzes the conversion of PA into CDP-diacylglycerol. Fifth, CDP-diacylglycerol--glycerol-3-phosphate 3-phosphatidyltransferase synthesizes phosphatidylglycerophosphate (PGP). Sixth, phosphatidylglycerophosphatase and protein-tyrosine phosphatase dephosphorylates PGP to form phosphatidylglycerol (PG). Last, cardiolipin synthase catalyzes the synthesis of cardiolipin by transferring a phosphatidyl group from a second CDP-diacylglycerol to PG. It requires a divalent metal cation cofactor.

## Proteins
Glycerol-3-phosphate dehydrogenase [NAD(+)], cytoplasmic (GPD1, Q5EA88); Glycerol-3-phosphate dehydrogenase [NAD(+)], cytoplasmic (GPD1, Q2HJE6); Phosphatidate cytidylyltransferase 2 (CDS2, A0JNC1); CDP-diacylglycerol--glycerol-3-phosphate 3-phosphatidyltransferase, mitochondrial (PGS1, Q2KJ28); Glycerol-3-phosphate acyltransferase; 1-Acyl-sn-glycerol-3-phosphate acyltransferase epsilon; Phosphatidylglycerophosphatase and protein-tyrosine phosphatase 1; Cardiolipin synthase

## Genes in the diagram
GPAM, AGPAT4, PTPMT1, CRLS1

## Metabolites
Anteisotridecanoyl-CoA; CDP-DG(a-13:0/i-20:0); CDP-DG(i-16:0/i-13:0); Coenzyme A; Cytidine monophosphate; Cytidine triphosphate; Dihydroxyacetone phosphate; Glycerol 3-phosphate; Hydrogen Ion; Isoeicosanoyl-CoA; LysoPA(a-13:0/0:0); NAD; NADH; PA(a-13:0/i-20:0); PG(16:0/16:0); PGP(a-13:0/i-20:0); Phosphate; Pyrophosphate; Water

## Reactions among these elements
1. Dihydroxyacetone phosphate + NADH => Glycerol 3-phosphate + NAD; enzyme: Glycerol-3-phosphate dehydrogenase [NAD(+)], cytoplasmic (GPD1)
2. Anteisotridecanoyl-CoA + Glycerol 3-phosphate => Coenzyme A + LysoPA(a-13:0/0:0); enzyme: Glycerol-3-phosphate acyltransferase
3. LysoPA(a-13:0/0:0) + Isoeicosanoyl-CoA => PA(a-13:0/i-20:0) + Coenzyme A; enzyme: 1-Acyl-sn-glycerol-3-phosphate acyltransferase epsilon
4. Cytidine triphosphate + PA(a-13:0/i-20:0) => Pyrophosphate + CDP-DG(a-13:0/i-20:0); enzyme: Phosphatidate cytidylyltransferase 2
5. CDP-DG(a-13:0/i-20:0) + Glycerol 3-phosphate => PGP(a-13:0/i-20:0) + Cytidine monophosphate; enzyme: CDP-diacylglycerol--glycerol-3-phosphate 3-phosphatidyltransferase, mitochondrial

## References
PMID 16305752, PMID 16276094, PMID 19393038